docosahexaenoate biosynthesis III (6-desaturase, mammals) in an organism or community that the file does not name
Subsystem of filtered-Reactions.tbl (DriesClose/Validation-PaRMMoSaHN), a genome-scale metabolic model of an organism or community that the file does not name. It holds 24 reactions and 3 genes.

- CoA + 3-Oxoadipyl-CoA -> Acetyl-CoA + Succinyl-CoA in the cytosol. Succinyl-CoA:acetyl-CoA C-acyltransferase (EC 2.3.1.9, 2.3.1.16), encoded by EGBHEG_13825 or EGBHEG_24725.
- Acetyl-CoA + Propionyl-CoA <-> CoA + 2-Methylacetoacetyl-CoA in the cytosol. acetyl-CoA:propanoyl-CoA 2-C-acetyltransferase (EC 2.3.1.9, 2.3.1.16), encoded by EGBHEG_13825 or EGBHEG_24725.
- Acetyl-CoA + Butyryl-CoA <-> CoA + 3-Oxohexanoyl-CoA in the cytosol. butanoyl-CoA:acetyl-CoA C-butanoyltransferase (EC 2.3.1.9, 2.3.1.16), encoded by EGBHEG_13825 or EGBHEG_24725.
- Acetyl-CoA + Octanoyl-CoA <-> CoA + 3-Oxodecanoyl-CoA in the cytosol. Octanoyl-CoA:acetyl-CoA C-acyltransferase (EC 2.3.1.9, 2.3.1.16), encoded by EGBHEG_13825 or EGBHEG_24725.
- Acetyl-CoA + Myristoyl-CoA <-> CoA + 3-Oxopalmitoyl-CoA in the cytosol. myristoyl-CoA:acetylCoA C-myristoyltransferase (EC 2.3.1.9, 2.3.1.16), encoded by EGBHEG_13825 or EGBHEG_24725.
- Acetyl-CoA + Decanoyl-CoA <-> CoA + 3-Oxododecanoyl-CoA in the cytosol. Decanoyl-CoA:acetyl-CoA C-acyltransferase (EC 2.3.1.9, 2.3.1.16), encoded by EGBHEG_13825 or EGBHEG_24725.
- Acetyl-CoA + Hexanoyl-CoA <-> CoA + 3-Oxooctanoyl-CoA in the cytosol. Hexanoyl-CoA:acetyl-CoA C-acyltransferase (EC 2.3.1.9, 2.3.1.16), encoded by EGBHEG_13825 or EGBHEG_24725.
- CoA + Benzoyl acetyl-CoA <-> H+ + Acetyl-CoA + Benzoyl-CoA in the cytosol. rxn03796 (EC 2.3.1.9, 2.3.1.16), encoded by EGBHEG_13825 or EGBHEG_24725.
- Acetyl-CoA + Acyl-CoA <-> CoA + 3-Oxoacyl-CoA in the cytosol. Acyl-CoA:acetyl-CoA C-acyltransferase (EC 2.3.1.9, 2.3.1.16), encoded by EGBHEG_13825 or EGBHEG_24725.
- Acetyl-CoA + Lauroyl-CoA <-> CoA + 3-Oxotetradecanoyl-CoA in the cytosol. Lauroyl-CoA:acetyl-CoA C-acyltransferase (EC 2.3.1.9, 2.3.1.16), encoded by EGBHEG_13825 or EGBHEG_24725.
- Acetyl-CoA + OPC6-CoA <-> CoA + 3-Oxo-OPC8-CoA in the cytosol. rxn07681 (EC 2.3.1.9, 2.3.1.16), encoded by EGBHEG_13825 or EGBHEG_24725.
- Acetyl-CoA + OPC4-CoA <-> CoA + 3-Oxo-OPC6-CoA in the cytosol. rxn07685 (EC 2.3.1.9, 2.3.1.16), encoded by EGBHEG_13825 or EGBHEG_24725.
- Acetyl-CoA + (+)-7-Isojasmonic acid CoA <-> CoA + 3-Oxo-OPC4-CoA in the cytosol. rxn07689 (EC 2.3.1.9, 2.3.1.16), encoded by EGBHEG_13825 or EGBHEG_24725.
- Acetyl-CoA + (4Z,7Z,10Z,13Z,16Z,19Z)-Docosahexaenoyl-CoA <-> CoA + (6Z,9Z,12Z,15Z,18Z,21Z)-3-Oxotetracosahexa-6,9,12,15,18,21-enoyl-CoA in the cytosol. rxn07727 (EC 2.3.1.9, 2.3.1.16), encoded by EGBHEG_13825 or EGBHEG_24725.
- Acetyl-CoA + (4Z,7Z,10Z,13Z,16Z)-Docosapentaenoyl-CoA <-> CoA + (6Z,9Z,12Z,15Z,18Z)-3-Oxotetracosapenta-6,9,12,15,18-enoyl-CoA in the cytosol. rxn07743 (EC 2.3.1.9, 2.3.1.16), encoded by EGBHEG_13825 or EGBHEG_24725.
- CoA + 7-Methyl-3-oxo-6-octenoyl-CoA <-> Acetyl-CoA + 5-Methylhex-4-enoyl-CoA in the cytosol. 7-methyl-3-oxo-6-octenoyl-CoA:acetyl-CoA C-acyltransferase (EC 2.3.1.9, 2.3.1.16), encoded by EGBHEG_13825 or EGBHEG_24725.
- CoA + 5-Methyl-3-oxo-4-hexenoyl-CoA <-> H+ + Acetyl-CoA + Dimethylacryloyl-CoA in the cytosol. 3-methylcrotonyl-CoA:acetyl-CoA C-acyltransferase (EC 2.3.1.9, 2.3.1.16), encoded by EGBHEG_13825 or EGBHEG_24725.
- CoA + 3alpha,7alpha-Dihydroxy-5beta-24-oxocholestanoyl-CoA -> Propionyl-CoA + Chenodeoxyglycocholoyl-CoA in the cytosol. acetyl-CoA C-acyltransferase, putative / 3-ketoacyl-CoA thiolase, putative (EC 2.3.1.9, 2.3.1.16), encoded by EGBHEG_13825 or EGBHEG_24725.
- CoA + 3-Oxostearoyl-CoA -> H+ + Acetyl-CoA + Palmitoyl-CoA in the cytosol. 3-ketoacyl-CoA thiolase (EC 2.3.1.9, 2.3.1.16), encoded by EGBHEG_13825 or EGBHEG_24725.
- O2 + Palmitoyl-CoA -> H2O2 + (2E)-Hexadecenoyl-CoA in the cytosol. acyl-CoA oxidase (hexadecanoyl-CoA), peroxisomal (EC 1.3.3.6), encoded by EGBHEG_25185.
- H+ + O2 + strcoa -> H2O2 + (2E)-Octadecenoyl-CoA in the cytosol. acyl-CoA oxidase (octadecanoyl-CoA), peroxisomal (EC 1.3.3.6), encoded by EGBHEG_25185.
- O2 + Myristoyl-CoA -> H2O2 + (2E)-Tetradecenoyl-CoA in the cytosol. acyl-CoA oxidase (EC 1.3.3.6), encoded by EGBHEG_25185.
- O2 + Lauroyl-CoA -> H2O2 + (2E)-Dodecenoyl-CoA in the cytosol. acyl-CoA oxidase (dodecanoyl-CoA), peroxisomal (EC 1.3.3.6), encoded by EGBHEG_25185.
- O2 + Decanoyl-CoA -> H2O2 + (2E)-Decenoyl-CoA in the cytosol. acyl-CoA oxidase (decanoyl-CoA), peroxisomal (EC 1.3.3.6), encoded by EGBHEG_25185.